One subsystem of AGORA2 Clostridium butyricum DSM 10702, a genome-scale metabolic model of Clostridium butyricum DSM 10702, version 2.01: 25 reactions and 21 genes.

1. 4-amino-4-deoxychorismate synthase, EC 2.6.1.85
   chorismate + L-glutamine → 4-amino-4-deoxychorismate + L-glutamate  (cytosol)
   Genes: 1316931.3.309_21.peg or 1316931.3.310_22.peg
   MetaNetX MNXR30623

2. 4-aminobenzoate synthase, EC 4.1.3.38
   4-amino-4-deoxychorismate → 4-Aminobenzoate + H+ + Pyruvate  (cytosol)
   Genes: 1316931.3.311.peg
   MetaNetX MNXR467

3. dihydropteroate synthase, EC 2.5.1.15
   2-Amino-4-hydroxy-6-hydroxymethyl-7,8-dihydropteridine + 4-Aminobenzoate → Dihydropteroate + H2O  (cytosol)
   Genes: g.31994.CDS.4080
   MetaNetX MNXR1587

4. dihydrofolate synthase, EC 6.3.2.12
   ATP + Dihydropteroate + L-glutamate → ADP + 7,8-Dihydrofolate + H+ + phosphate  (cytosol)
   Genes: 1316931.3.2536_11_19.peg
   MetaNetX MNXR32670

5. dihydrofolate reductase, EC 1.5.1.3
   7,8-Dihydrofolate + NADP+ ⇌ Folate + NADPH  (cytosol)
   Genes: g.31994.CDS.1877 or g.31994.CDS.834
   MetaNetX MNXR2269

6. Dihydrofolate Reductase, EC 1.5.1.3
   7,8-Dihydrofolate + H+ + NADPH ⇌ NADP+ + 5,6,7,8-Tetrahydrofolate  (cytosol)
   Genes: 1316931.3.1887_12.peg or 1316931.3.402_12.peg or 1316931.3.4068_16.peg
   Rhea 15012; KEGG R00939; MetaNetX MNXR97401

7. TetrahydrofolateL-glutamate gamma-ligase (ADP-forming), EC 6.3.2.17
   ATP + L-glutamate + 5,6,7,8-Tetrahydrofolate → ADP + H+ + phosphate + Tetrahydrofolyl-[Glu](2)  (cytosol)
   Genes: 1316931.3.2536_11_19.peg
   MetaNetX MNXR82872

8. Formate-Tetrahydrofolate Ligase, EC 6.3.2.17
   ATP + Formate + 5,6,7,8-Tetrahydrofolate → 10-Formyltetrahydrofolate + ADP + phosphate  (cytosol)
   Genes: g.31994.CDS.3241
   MetaNetX MNXR2319

9. Folylpolyglutamate Synthetase (10Fthf), EC 6.3.2.17
   10-Formyltetrahydrofolate + ATP + 4 L-glutamate → 10-formyltetrahydrofolate-[Glu](5) + ADP + 3 H2O + H+ + phosphate  (cytosol)
   Genes: g.31994.CDS.2551 and g.31994.CDS.2551
   MetaNetX MNXR81305

10. Methenyltetrahydrofolate Cyclohydrolase, EC 3.5.4.9
   H2O + 5,10-Methenyltetrahydrofolate ⇌ 10-Formyltetrahydrofolate + H+  (cytosol)
   Genes: (g.31994.CDS.2484 and g.31994.CDS.2484) or g.31994.CDS.3241
   Rhea 23703; KEGG R01655; MetaNetX MNXR101748

11. dihydropteroate synthase, EC 2.5.1.15
   2-Amino-4-hydroxy-6-hydroxymethyl-7,8-dihydropteridine diphosphate + 4-Aminobenzoate → Dihydropteroate + Diphosphate  (cytosol)
   Genes: 1316931.3.4068_16.peg
   MetaNetX MNXR69004

12. alkaline phosphatase (Dihydroneopterin), EC 3.1.3.1
   7,8-dihydroneopterin 3-triphosphate(4-) + 3 H2O → Dihydroneopterin + 2 H+ + 3 phosphate  (cytosol)
   Genes: g.31994.CDS.2377 or g.31994.CDS.4147
   MetaNetX MNXR603

13. dihydroneopterin aldolase, EC 4.1.2.25
   Dihydroneopterin → 2-Amino-4-hydroxy-6-hydroxymethyl-7,8-dihydropteridine + glycolaldehyde  (cytosol)
   Genes: 1316931.3.4067_7.peg
   MetaNetX MNXR1567

14. 2-amino-4-hydroxy-6-hydroxymethyldihydropteridine diphosphokinase, EC 2.7.6.3
   2-Amino-4-hydroxy-6-hydroxymethyl-7,8-dihydropteridine + ATP → 2-Amino-4-hydroxy-6-hydroxymethyl-7,8-dihydropteridine diphosphate + AMP + H+  (cytosol)
   Genes: 1316931.3.4067_7.peg
   MetaNetX MNXR55638

15. Meso-diaminopimelate D-dehydrogenase, EC 1.4.1.16
   meso-2,6-Diaminoheptanedioate + H2O + NADP+ ⇌ H+ + L-2-Amino-6-oxopimelate + NADPH + Ammonium  (cytosol)
   Genes: 1316931.3.4082.peg
   MetaNetX MNXR93769

16. Dihydroneopterin triphosphate pyrophosphatase, EC 3.6.1.-
   7,8-dihydroneopterin 3-triphosphate(4-) + H2O → Dihydroneopterin monophosphate + H+ + Diphosphate  (cytosol)
   MetaNetX MNXR1717

17. Dihydroneopterin monophosphate dephosphorylase, EC 3.6.1.-
   Dihydroneopterin monophosphate + H2O → Dihydroneopterin + phosphate  (cytosol)
   MetaNetX MNXR1716

18. Formiminotetrahydrofolate Cyclodeaminase (Ec 4.3.1.4), EC 3.2.1.18
   5-Formiminotetrahydrofolate + 2 H+ ⇌ 5,10-Methenyltetrahydrofolate + Ammonium  (cytosol)
   Genes: g.31994.CDS.1858
   MetaNetX MNXR82885

19. Methylenetetrahydrofolate Dehydrogenase (NADP), EC 1.5.1.5
   5,10-Methylenetetrahydrofolate + NADP+ ⇌ 5,10-Methenyltetrahydrofolate + NADPH  (cytosol)
   Genes: g.31994.CDS.2484 and g.31994.CDS.2484
   Rhea 22815; KEGG R01220; MetaNetX MNXR101749

20. 5-Formethyltetrahydrofolate Cyclo-Ligase, EC 6.3.3.2
   5-formyltetrahydrofolate(2-) + ATP → ADP + 5,10-Methenyltetrahydrofolate + phosphate  (cytosol)
   Genes: g.31994.CDS.3968
   Rhea 10491; KEGG R02301; MetaNetX MNXR99668

21. methylenetetrahydrofolate reductase NADPH2, EC 1.5.1.20
   5-Methyltetrahydrofolate + NADP+ ⇌ 2 H+ + 5,10-Methylenetetrahydrofolate + NADPH  (cytosol)
   Genes: g.31994.CDS.2093
   MetaNetX MNXR3645

22. GTP 7, 8-8, 9-Dihydrolase, EC 3.5.4.16
   GTP + H2O → Formamidopyrimidine nucleoside triphosphate  (cytosol)
   Genes: g.31994.CDS.1956
   MetaNetX MNXR2834

23. Formamidopyrimidine Nucleoside Triphosphate 7, 8-8, 9-Dihydrolase, EC 3.5.4.16
   Formamidopyrimidine nucleoside triphosphate + H2O → 2,5-Diaminopyrimidine nucleoside triphosphate + Formate + H+  (cytosol)
   Genes: g.31994.CDS.1956
   MetaNetX MNXR85297

24. GTP 7, 8-8, 9-Dihydrolase, EC 3.5.4.16
   2,5-Diaminopyrimidine nucleoside triphosphate → 2,5-Diamino-6-(5-triphosphoryl-3,4-trihydroxy-2-oxopentyl)- amino-4-oxopyrimidine  (cytosol)
   Genes: g.31994.CDS.1956
   MetaNetX MNXR74388

25. 2-Amino-4-Hydroxy-6- (Erythro-1, 2, 3-Trihydroxypropyl) Dihydropteridine Triphosphate 7, 8-8, 9-Dihydrolase, EC 3.5.4.16
   7,8-dihydroneopterin 3-triphosphate(4-) + H2O → 2,5-Diamino-6-(5-triphosphoryl-3,4-trihydroxy-2-oxopentyl)- amino-4-oxopyrimidine  (cytosol)
   Genes: g.31994.CDS.1956
   MetaNetX MNXR74304

Genes: 1316931.3.311.peg, 1316931.3.309_21.peg, 1316931.3.310_22.peg, g.31994.CDS.2377, g.31994.CDS.4147, 1316931.3.4082.peg, g.31994.CDS.1877, g.31994.CDS.834, 1316931.3.1887_12.peg, 1316931.3.402_12.peg, 1316931.3.4068_16.peg, 1316931.3.2536_11_19.peg, 1316931.3.4067_7.peg, g.31994.CDS.4080, g.31994.CDS.1858, g.31994.CDS.2551, g.31994.CDS.3968, g.31994.CDS.3241, g.31994.CDS.2093, g.31994.CDS.2484, g.31994.CDS.1956

Subsystem: Folate metabolism